KBase model GCF_001027545.1: Exchange and demand reactions
Organism: Endomicrobium proavitum
73 reactions.

Boundary reactions, extracellular space, leaves the system: CO2; Gly-Gln; ethanesulfonate; Gly-Tyr; Gly-Phe; ala-L-asp-L; Gly-Leu; Isethionate; Gly-Cys; methanesulfonate; ala-L-glu-L; Nitrate; D-Methionine; Salicin; Sorbitol; Dulcose; D-Mannose; Hg2+; gly-glu-L; D-Mannitol; Sucrose; met-L-ala-L; Maltose; HYXN; L-methionine R-oxide; MOPS; Sulfoacetate; Ala-His; hexanesulfonate; Ursin; butanesulfonate; Gly-Met; Taurine; Cys-Gly; ala-L-Thr-L; Ala-Gln; L-Cysteate; Cd2+; gly-pro-L; L-alanylglycine; Ala-Leu; gly-asn-L; L-Methionine S-oxide; GLUM; gly-asp-L; TRHL; Pb; N-Acetyl-D-glucosamine; Citrate; L-Methionine; L-Proline; L-Inositol; D-Fructose.

Boundary reactions, extracellular space, both ways: Fe2+; Co2+; Mg; Cl-; Mn2+; fe3; D-Glucose; NH3; Na+; Phosphate; Zn2+; Ca2+; K+; O2; H+; H2O; Cu2+; Sulfate.

Boundary reactions, cytosol, leaves the system: glycogen(n-1); Biomass.